Cardiolipin Biosynthesis CL(11:0/11:0/12:0/14:0) (SMP0606086)

Organism: Rattus norvegicus
Category: Metabolite Pathway / Metabolic
Propagated by homology from SMP0182453

Summary:
Cardiolipin (CL) is an important component of the inner mitochondrial membrane where it constitutes about 20% of the total lipid composition. It is essential for the optimal function of numerous enzymes that are involved in mitochondrial energy metabolism (Wikipedia). Cardiolipin biosynthesis occurs mainly in the mitochondria, but there also exists an alternative synthesis route for CDP-diacylglycerol that takes place in the endoplasmic reticulum. This second route may supplement this pathway. All membrane-localized enzymes are coloured dark green in the image. First, dihydroxyacetone phosphate (or glycerone phosphate) from glycolysis is used by the cytosolic enzyme glycerol-3-phosphate dehydrogenase [NAD(+)] to synthesize sn-glycerol 3-phosphate. Second, the mitochondrial outer membrane enzyme glycerol-3-phosphate acyltransferase esterifies an acyl-group to the sn-1 position of sn-glycerol 3-phosphate to form 1-acyl-sn-glycerol 3-phosphate (lysophosphatidic acid or LPA). Third, the enzyme 1-acyl-sn-glycerol-3-phosphate acyltransferase converts LPA into phosphatidic acid (PA or 1,2-diacyl-sn-glycerol 3-phosphate) by esterifying an acyl-group to the sn-2 position of the glycerol backbone. PA is then transferred to the inner mitochondrial membrane to continue cardiolipin synthesis. Fourth, magnesium-dependent phosphatidate cytidylyltransferase catalyzes the conversion of PA into CDP-diacylglycerol. Fifth, CDP-diacylglycerol--glycerol-3-phosphate 3-phosphatidyltransferase synthesizes phosphatidylglycerophosphate (PGP). Sixth, phosphatidylglycerophosphatase and protein-tyrosine phosphatase dephosphorylates PGP to form phosphatidylglycerol (PG). Last, cardiolipin synthase catalyzes the synthesis of cardiolipin by transferring a phosphatidyl group from a second CDP-diacylglycerol to PG. It requires a divalent metal cation cofactor.

References:
PMID 15057822, PMID 22673903, PMID 15489334, PMID 15632090